UMP biosynthesis I in Pseudomonas putida KT2440
Subsystem of RA9 (SystemsBioinformatics/pub-data), a genome-scale metabolic model of Pseudomonas putida KT2440. It holds 6 reactions and 8 genes.

reaction | equation | compartment | EC | gene rule | PMID
dihydroorotate dehydrogenase | (S)-dihydroorotate + ETR-Quinones => ETR-Quinols + orotate | system | 1.3.5.2 | PP_2095 | -
orotate phosphoribosyltransferase | orotidine 5'-phosphate + diphosphate <=> orotate + 5-phospho-alpha-D-ribose 1-diphosphate | system | 2.4.2.10 | PP_5291 | -
carbamoyl phosphate synthase;carbamoyl-phosphate synthetase;glutamine-dependent carbamoyl-phosphate synthase;carbamoyl-phosphate synthase (glutamine-hydrolysing);carbamoyl phosphate synthetase | 2 ATP + L-glutamine + hydrogencarbonate + H2O => 2 ADP + carbamoyl phosphate + L-glutamate + 2 H+ + phosphate | system | 6.3.5.5 | PP_4723 or PP_4724 | -
aspartate carbamoyltransferase;aspartate transcarbamylase | carbamoyl phosphate + L-aspartate <=> N-carbamoyl-L-aspartate + H+ + phosphate | system | 2.1.3.2 | PP_4998 | -
dihydrooratase;dihydroorotase | (S)-dihydroorotate + H2O <=> N-carbamoyl-L-aspartate + H+ | system | 3.5.2.3 | PP_1086 or PP_4999 | -
orotidine 5'-phosphate decarboxylase;orotidine-5'-phosphate decarboxylase | orotidine 5'-phosphate + H+ => CO2 + UMP | system | 4.1.1.23 | PP_1815 | -